# Cardiolipin Biosynthesis CL(20:5(5Z,8Z,11Z,14Z,17Z)/18:4(6Z,9Z,12Z,15Z)/22:5(7Z,10Z,13Z,16Z,19Z)/22:5(4Z,7Z,10Z,13Z,16Z)) (SMP0244618)

Organism: Homo sapiens
Category: Metabolite Pathway / Metabolic

## Summary
Cardiolipin (CL) is an important component of the inner mitochondrial membrane where it constitutes about 20% of the total lipid composition. It is essential for the optimal function of numerous enzymes that are involved in mitochondrial energy metabolism (Wikipedia). Cardiolipin biosynthesis occurs mainly in the mitochondria, but there also exists an alternative synthesis route for CDP-diacylglycerol that takes place in the endoplasmic reticulum. This second route may supplement this pathway. All membrane-localized enzymes are coloured dark green in the image. First, dihydroxyacetone phosphate (or glycerone phosphate) from glycolysis is used by the cytosolic enzyme glycerol-3-phosphate dehydrogenase [NAD(+)] to synthesize sn-glycerol 3-phosphate. Second, the mitochondrial outer membrane enzyme glycerol-3-phosphate acyltransferase esterifies an acyl-group to the sn-1 position of sn-glycerol 3-phosphate to form 1-acyl-sn-glycerol 3-phosphate (lysophosphatidic acid or LPA). Third, the enzyme 1-acyl-sn-glycerol-3-phosphate acyltransferase converts LPA into phosphatidic acid (PA or 1,2-diacyl-sn-glycerol 3-phosphate) by esterifying an acyl-group to the sn-2 position of the glycerol backbone. PA is then transferred to the inner mitochondrial membrane to continue cardiolipin synthesis. Fourth, magnesium-dependent phosphatidate cytidylyltransferase catalyzes the conversion of PA into CDP-diacylglycerol. Fifth, CDP-diacylglycerol--glycerol-3-phosphate 3-phosphatidyltransferase synthesizes phosphatidylglycerophosphate (PGP). Sixth, phosphatidylglycerophosphatase and protein-tyrosine phosphatase dephosphorylates PGP to form phosphatidylglycerol (PG). Last, cardiolipin synthase catalyzes the synthesis of cardiolipin by transferring a phosphatidyl group from a second CDP-diacylglycerol to PG. It requires a divalent metal cation cofactor.

## Reactions among these elements
1. Dihydroxyacetone phosphate + NADH => Glycerol 3-phosphate + NAD; catalysed by Glycerol-3-phosphate dehydrogenase [NAD(+)], cytoplasmic (GPD1)
2. Eicosapentaenoyl-CoA + Glycerol 3-phosphate => Coenzyme A + LysoPA(20:5(5Z,8Z,11Z,14Z,17Z)/0:0); catalysed by Glycerol-3-phosphate acyltransferase (GPAM)

## Proteins
Glycerol-3-phosphate dehydrogenase [NAD(+)], cytoplasmic (GPD1, P21695); 1-Acyl-sn-glycerol-3-phosphate acyltransferase epsilon (AGPAT5, Q9NUQ2); Phosphatidate cytidylyltransferase 2 (CDS2, O95674); CDP-diacylglycerol--glycerol-3-phosphate 3-phosphatidyltransferase, mitochondrial (PGS1, Q32NB8); Phosphatidylglycerophosphatase and protein-tyrosine phosphatase 1 (PTPMT1, Q8WUK0); Cardiolipin synthase (CRLS1, Q9UJA2); Glycerol-3-phosphate acyltransferase

## Genes in the diagram
GPAM

## Metabolites
CDP-DG(22:5(7Z,10Z,13Z,16Z,19Z)/22:5(4Z,7Z,10Z,13Z,16Z)); Coenzyme A; Cytidine monophosphate; Cytidine triphosphate; Dihydroxyacetone phosphate; Eicosapentaenoyl-CoA; Glycerol 3-phosphate; Hydrogen Ion; LysoPA(20:5(5Z,8Z,11Z,14Z,17Z)/0:0); NAD; NADH; PA(20:5(5Z,8Z,11Z,14Z,17Z)/18:4(6Z,9Z,12Z,15Z)); PG(16:0/16:0); Phosphate; Pyrophosphate; Stearidonoyl-CoA; Water

## References
PMID 16678169, PMID 21173190, PMID 22409430, PMID 16460752, PMID 24549054, PMID 7772607, PMID 14702039, PMID 17974005